One subsystem of Path2Models BMID000000142554, a genome-scale metabolic model of Chroococcidiopsis thermalis PCC 7203: 38 reactions and 42 genes.
The model assigns no subsystems; reactions are grouped by the KEGG pathway of their KEGG reaction, so a group may be only a fragment of its pathway. Arrows are two-way because the pipeline did not curate directions.

- UDP + ADP <=> ATP + UMP(2-) in the intracellular. ATP:UMP phosphotransferase (EC 2.7.4.14, 2.7.4.22, 2.7.4.25, 2.7.4.4), encoded by Chro_5256 or Chro_5518.
- uracil + 5-phosphoribosyl diphosphate <=> diphosphate(3-) + UMP(2-) in the intracellular. UMP:diphosphate phospho-alpha-D-ribosyltransferase (EC 2.4.2.9), encoded by Chro_3425 or Chro_4529 or Chro_4872.
- orotate + 5-phosphoribosyl diphosphate <=> diphosphate(3-) + orotidine 5'-phosphate(3-) in the intracellular. Orotidine-5'-phosphate:diphosphate phospho-alpha-D-ribosyl-transferase (EC 2.4.2.10), encoded by Chro_0893 or Chro_2221.
- H(+) + orotidine 5'-phosphate(3-) <=> CO(2) + UMP(2-) in the intracellular. orotidine-5'-phosphate carboxy-lyase (UMP-forming) (EC 4.1.1.23), encoded by Chro_2221 or Chro_2993.
- H2O + UMP(2-) <=> uridine + phosphate in the intracellular. Uridine 5'-monophosphate phosphohydrolase (EC 3.1.3.1, 3.1.3.2, 3.1.3.25, 3.1.3.31, 3.1.3.5, 3.1.4.16), encoded by Chro_2065 or Chro_2965.
- uridine + phosphate <=> uracil + alpha-D-ribose 1-phosphate(2-) in the intracellular. Uridine:phosphate alpha-D-ribosyltransferase (EC 2.4.2.2, 2.4.2.3), encoded by Chro_4549.
- H(+) + diphosphate(3-) + UMP(2-) <=> UTP (3-) + H2O in the intracellular. Uridine triphosphate pyrophosphohydrolase (EC 3.1.3.31, 3.1.4.1, 3.6.1.19, 3.6.1.23, 3.6.1.8, 3.6.1.9), encoded by Chro_2829 or Chro_4527.
- diphosphate(3-) + A 3'-phosphopolynucleotide <=> UTP (3-) + A 3'-phosphopolynucleotide in the intracellular. UTP:RNA uridylyltransferase (EC 2.7.7.48, 2.7.7.52, 2.7.7.6), encoded by Chro_0172 or Chro_0448 or Chro_0449 or Chro_0450 or Chro_4344.
- UDP + A 3'-phosphopolynucleotide <=> A 3'-phosphopolynucleotide + phosphate in the intracellular. polyribonucleotide:phosphate uridylyltransferase (EC 2.7.7.8), encoded by Chro_4217.
- A 3'-phosphopolynucleotide + CTP(3-) <=> diphosphate(3-) + A 3'-phosphopolynucleotide in the intracellular. CTP:RNA cytidylyltransferase (DNA-directed) (EC 2.7.7.48, 2.7.7.6), encoded by Chro_0172 or Chro_0448 or Chro_0449 or Chro_0450 or Chro_4344.
- CDP + A 3'-phosphopolynucleotide <=> A 3'-phosphopolynucleotide + phosphate in the intracellular. polyribonucleotide:phosphate cytidylyltransferase (EC 2.7.7.8), encoded by Chro_4217.
- diphosphate(3-) + DNA <=> dCTP(3-) + DNA in the intracellular. Deoxycytidine triphosphate:DNA deoxynucleotidyltransferase (DNA-directed) (EC 2.7.7.7), encoded by Chro_0092 or Chro_0490 or Chro_4863 or Chro_4891 or Chro_4980 or Chro_5267 or Chro_5269 or Chro_5907 or Chro_5908.
- H(+) + ATP + dCDP <=> dCTP(3-) + ADP in the intracellular. ATP:dCDP phosphotransferase (EC 2.7.4.6), encoded by Chro_2978.
- diphosphate(3-) + DNA <=> dTTP(3-) + DNA in the intracellular. deoxythymidine triphosphate:DNA deoxynucleotidyltransferase (DNA-directed) (EC 2.7.7.7), encoded by Chro_0092 or Chro_0490 or Chro_4863 or Chro_4891 or Chro_4980 or Chro_5267 or Chro_5269 or Chro_5907 or Chro_5908.
- H(+) + dTDP + ATP <=> dTTP(3-) + ADP in the intracellular. ATP:dTDP phosphotransferase (EC 2.7.4.6), encoded by Chro_2978.
- H2O + dUTP(3-) <=> H(+) + diphosphate(3-) + dUMP in the intracellular. dUTP nucleotidohydrolase (EC 3.6.1.19, 3.6.1.23), encoded by Chro_2829 or Chro_4527.
- H(+) + H2O + dCMP(2-) <=> NH4(+) + dUMP in the intracellular. dCMP aminohydrolase (EC 3.5.4.12, 3.5.4.14), encoded by Chro_1645.
- dUDP + ADP <=> dUMP + ATP in the intracellular. ATP:dUMP phosphotransferase (EC 2.7.4.14, 2.7.4.22, 2.7.4.25, 2.7.4.4, 2.7.4.9, 2.7.4.-), encoded by Chro_4861.
- (6R)-5,10-methylenetetrahydrofolate + dUMP <=> dTMP + dihydrofolate(2-) in the intracellular. 5,10-Methylenetetrahydrofolate:dUMP C-methyltransferase (EC 2.1.1.45), encoded by Chro_1646.
- dTDP + ADP <=> dTMP + ATP in the intracellular. ATP:dTMP phosphotransferase (EC 2.7.4.12, 2.7.4.9), encoded by Chro_4861.
- H2O + dTMP <=> thymidine + phosphate in the intracellular. Thymidylate 5'-phosphohydrolase (EC 3.1.3.35, 3.1.3.5), encoded by Chro_2065 or Chro_2965.
- 2 H(+) + CTP(3-) + ADP + phosphate <=> UTP (3-) + NH4(+) + ATP in the intracellular. UTP:ammonia ligase (ADP-forming) (EC 6.3.4.2), encoded by Chro_4710.
- H(+) + UDP + ATP <=> UTP (3-) + ADP in the intracellular. ATP:UDP phosphotransferase (EC 2.7.4.6), encoded by Chro_2978.
- 2 H(+) + CTP(3-) + ADP + L-glutamate + phosphate <=> UTP (3-) + H2O + ATP + L-glutamine zwitterion in the intracellular. UTP:L-glutamine amido-ligase (ADP-forming) (EC 6.3.4.2), encoded by Chro_4710.
- H2O + 2 ATP + L-glutamine zwitterion + bicarbonate <=> 2 H(+) + carbamoyl phosphate(2-) + 2 ADP + L-glutamate + phosphate in the intracellular. hydrogen-carbonate:L-glutamine amido-ligase (ADP-forming, carbamate-phosphorylating) (EC 6.3.5.5), encoded by Chro_2697 or Chro_5289.
- H(+) + N-carbamoyl-L-aspartate(2-) + phosphate <=> carbamoyl phosphate(2-) + L-aspartate(1-) in the intracellular. carbamoyl-phosphate:L-aspartate carbamoyltransferase (EC 2.1.3.2), encoded by Chro_3464.
- orotate + succinate(2-) <=> (S)-dihydroorotate + fumarate(2-) in the intracellular. (S)-dihydroorotate:fumarate oxidoreductase (EC 1.3.98.1), encoded by Chro_4406 or Chro_4865.
- H2O + (S)-dihydroorotate <=> H(+) + N-carbamoyl-L-aspartate(2-) in the intracellular. (S)-dihydroorotate amidohydrolase (EC 3.5.2.3), encoded by Chro_5354 or Chro_5356.
- orotate + a quinol <=> a quinone + (S)-dihydroorotate in the intracellular. (S)-dihydroorotate:quinone oxidoreductase (EC 1.3.5.2), encoded by Chro_4406 or Chro_4865.
- H(+) + NADH(2-) + orotate <=> (S)-dihydroorotate + NAD(+) in the intracellular. (S)-dihydroorotate:NAD+ oxidoreductase (EC 1.3.1.14, 1.3.3.2, 1.3.99.11), encoded by Chro_4406 or Chro_4865.
- H(+) + CDP + ATP <=> CTP(3-) + ADP in the intracellular. ATP:CDP phosphotransferase (EC 2.7.4.3, 2.7.4.6), encoded by Chro_2978.
- CDP + ADP <=> ATP + CMP in the intracellular. ATP:CMP phosphotransferase (EC 2.7.4.14, 2.7.4.25, 2.7.4.3), encoded by Chro_5518.
- H2O + CMP <=> cytidine + phosphate in the intracellular. Cytidine-5'-monophosphate phosphohydrolase (EC 3.1.3.1, 3.1.3.2, 3.1.3.5), encoded by Chro_2065 or Chro_2965.
- H(+) + thioredoxin disulfide + NADPH <=> thioredoxin + NADP(+) in the intracellular. NADPH:oxidized-thioredoxin oxidoreductase (EC 1.6.4.5, 1.8.1.9), encoded by Chro_1451 or Chro_1623.
- dCDP + ADP <=> dCMP(2-) + ATP in the intracellular. ATP:dCMP phosphotransferase (EC 2.7.4.14, 2.7.4.25, 2.7.4.-), encoded by Chro_5518.
- H2O + dCMP(2-) <=> 2'-deoxycytidine + phosphate in the intracellular. 2'-Deoxycytidine 5'-monophosphate phosphohydrolase (EC 3.1.3.-, 3.1.3.5), encoded by Chro_2065 or Chro_2965.
- H2O + dCDP <=> H(+) + dCMP(2-) + phosphate in the intracellular. dCDP nucleotidohydrolase (EC 3.6.1.12, 3.6.1.15, 3.6.1.19, 3.6.1.6, 3.6.1.9), encoded by Chro_5518.
- H(+) + ATP + dUDP <=> dUTP(3-) + ADP in the intracellular. ATP:dUDP phosphotransferase (EC 2.7.4.6), encoded by Chro_2978.

Genes: Chro_5256, Chro_5518, Chro_2697, Chro_5289, Chro_3464, Chro_5354, Chro_5356, Chro_4406, Chro_4865, Chro_0893, Chro_2221, Chro_4217, Chro_0172, Chro_0448, Chro_0449, Chro_0450, Chro_4344, Chro_2978, Chro_4710, Chro_3425, Chro_4529, Chro_4872, Chro_2065, Chro_2965, Chro_4549, Chro_1451, Chro_1623, Chro_0092, Chro_0490, Chro_4863, Chro_4891, Chro_4980, Chro_5267, Chro_5269, Chro_5907, Chro_5908, Chro_1645, Chro_4861, Chro_1646, Chro_2993, Chro_2829, Chro_4527

Subsystem: Pyrimidine metabolism